One subsystem of AGORA2 Streptococcus agalactiae str Gottschalk 31825, a genome-scale metabolic model of Streptococcus agalactiae str Gottschalk 31825, version 2.01: 18 reactions and 23 genes.

1. D-Arabinonate hydro-lyase
   D-Arabinonate <-> 2-Dehydro-3-deoxy-D-xylonate + H2O  (cytosol)
   Genes: WP_001270883.1

2. L-arabinitol:NADP oxidoreductase, EC 1.1.1.21
   L-arabinitol + NADP+ <-> L-arabinose + H+ + NADPH  (cytosol)
   Genes: SAG0213_RS118095

3. L-arabinose isomerase, EC 5.3.1.4
   L-arabinose <-> L-Ribulose  (cytosol)
   Genes: SAG0213_RS117335 or SAG0213_RS117165 or WP_001294263.1

4. 2-deoxy-D-gluconate 3-dehydrogenase
   2-Deoxy-D-gluconate + NAD+ <-> 3-Dehydro-2-deoxy-D-gluconate + H+ + NADH  (cytosol)
   Genes: SAG0213_RS116250

5. D-Gluconate:NAD+ 5-oxidoreductase
   D-gluconate + NAD+ <-> 5-Dehydro-D-gluconate + H+ + NADH  (cytosol)
   Genes: WP_000139169.1

6. ATP:D-galacturonate 1-phosphotransferase
   ATP + D-Galacturonate <-> ADP + D-Galacturonate 1-phosphate  (cytosol)
   Genes: udk [WP_001227823.1]

7. glucuronate isomerase (D-glucuronate), EC 5.3.1.12
   D-glucuronate <-> D-Fructuronate  (cytosol)
   Genes: WP_000143787.1 or SAG0213_RS113615

8. Mannonate oxidoreductase, EC 1.1.1.57
   D-Mannonate + NAD+ <-> D-Fructuronate + H+ + NADH  (cytosol)
   Genes: SAG0213_RS113605

9. glucuronate isomerase (D-galacturonate), EC 5.3.1.12
   D-Galacturonate <-> D-Tagaturonate  (cytosol)
   Genes: SAG0213_RS113615 or WP_000143787.1

10. D-mannonate hydrolyase, EC 4.2.1.8
   D-Mannonate -> 2-Dehydro-3-deoxy-D-gluconate + H2O  (cytosol)
   Genes: SAG0213_RS113610 or WP_000426044.1

11. 2-dehydro-3-deoxygluconokinase, EC 2.7.1.178, 2.7.1.45
   2-Dehydro-3-deoxy-D-gluconate + ATP -> 2-Dehydro-3-deoxy-D-gluconate 6-phosphate + ADP + H+  (cytosol)
   Genes: (SAG0213_RS116240 or SAG0213_RS113635) or SAG0213_RS112955

12. 2-deoxy-D-gluconate 3-dehydrogenase
   2-Dehydro-3-deoxy-D-gluconate + NAD+ <-> 2,5-Diketo-3-deoxy-D-gluconate + H+ + NADH  (cytosol)
   Genes: SAG0213_RS116250

13. L-ribulose-5-phosphate 3-epimerase, EC 5.1.3.22, 5.-.-.-
   L-Ribulose 5-phosphate <-> L-Xylulose 5-phosphate  (cytosol)
   Genes: 1105240.3.788_38.peg

14. L-ribulose-phosphate 4-epimerase, EC 5.1.3.4
   L-Ribulose 5-phosphate <-> D-xylulose 5-phosphate(2-)  (cytosol)
   Genes: WP_001129982.1 or SAG0213_RS116575

15. Rhamnulose-1-phosphate aldolase (xylulose-1-phosphate), EC 4.1.2.19
   L-Xylulose 1-phosphate -> Dihydroxyacetone phosphate + glycolaldehyde  (cytosol)
   Genes: SAG0213_RS116630

16. UDP galactose:undecaprenyl-phosphate galactose phosphotransferase
   Undecaprenyl phosphate + UDP-D-galactose(2-) <-> alpha-D-Galactosyl-diphosphoundecaprenol + UMP  (cytosol)
   Genes: SAG0213_RS120315

17. UDP-glucose 4,6-hydro-lyase (UDP-4-dehydro-6-deoxy-D-glucose-forming)
   UDPglucose <-> H2O + UDP-4-dehydro-6-deoxy-D-glucose  (cytosol)
   Genes: SAG0213_RS113610 or WP_000426044.1

18. xylose isomerase, EC 5.3.1.5
   aldehydo-D-xylose <-> D-xylulose  (cytosol)
   Genes: QOR44_RS02235 [WP_000148892.1] or SAG0213_RS118900

Subsystem: Pentose and glucuronate interconversions